A KEGG organism pathway
Organism: Rufibacter tibetensis (Prokaryotes > Bacteria > Bacteroidota > Rufibacter)
Projected from a reference pathway through KEGG orthologs, so not all of it need apply to this organism.

Reaction sequence 1:
Step 1: Nitrate => Nitrite. Nitrite + H2O + 2 Oxidized ferredoxin <=> Nitrate + 2 Reduced ferredoxin (R00791, EC 1.7.7.2). Catalysed by ferredoxin-nitrate reductase: DC20_16210.
Step 2: Nitrite => Ammonia. Ammonia + 3 NAD+ + 2 H2O <=> Nitrite + 3 NADH + 3 H+ (R00787, EC 1.7.1.15). Catalysed by nitrite reductase (NADH) large subunit: DC20_16190; nitrite reductase (NADH) small subunit: DC20_16195.

This pathway is Nitrogen cycle - Rufibacter tibetensis.
KEGG pathway rti01310
Class: Pathway map
